Pathway: Nucleotide metabolism - Veillonella parvula
KEGG pathway vpr01232
Organism: Veillonella parvula (Prokaryotes > Bacteria > other Bacillota > Veillonella)
Projected from a reference pathway through KEGG orthologs, so not all of it need apply to this organism.
Class: Pathway map

## Deoxyribonucleotide biosynthesis, ADP/GDP/CDP/UDP => dATP/dGTP/dCTP/dUTP (module M00053, complete in this genome)
Step 1: ADP => dADP. dADP + Thioredoxin disulfide + H2O <=> Thioredoxin + ADP (R02017, EC 1.17.4.1). Catalysed by ribonucleoside-diphosphate reductase alpha chain: Vpar_1606; ribonucleoside-diphosphate reductase beta chain: Vpar_1607.
Step 2: dADP <=> dATP. ATP + dADP <=> ADP + dATP (R01137, EC 2.7.4.6). Catalysed by nucleoside-diphosphate kinase: Vpar_0902.
Step 3: New starting compound: GDP => dGDP. dGDP + Thioredoxin disulfide + H2O <=> GDP + Thioredoxin (R02019, EC 1.17.4.1). Catalysed by ribonucleoside-diphosphate reductase alpha chain: Vpar_1606; ribonucleoside-diphosphate reductase beta chain: Vpar_1607.
Step 4: dGDP <=> dGTP. ATP + dGDP <=> ADP + dGTP (R01857, EC 2.7.4.6). Catalysed by nucleoside-diphosphate kinase: Vpar_0902.
Step 5: New starting compound: CDP => dCDP. dCDP + Thioredoxin disulfide + H2O <=> Thioredoxin + CDP (R02024, EC 1.17.4.1). Catalysed by ribonucleoside-diphosphate reductase alpha chain: Vpar_1606; ribonucleoside-diphosphate reductase beta chain: Vpar_1607.
Step 6: dCDP <=> dCTP. ATP + dCDP <=> ADP + dCTP (R02326, EC 2.7.4.6). Catalysed by nucleoside-diphosphate kinase: Vpar_0902.
Step 7: New starting compound: UDP <=> dUDP. dUDP + Thioredoxin disulfide + H2O <=> Thioredoxin + UDP (R02018, EC 1.17.4.1). Catalysed by ribonucleoside-diphosphate reductase alpha chain: Vpar_1606; ribonucleoside-diphosphate reductase beta chain: Vpar_1607.
Step 8: dUDP <=> dUTP. ATP + dUDP <=> ADP + dUTP (R02331, EC 2.7.4.6). Catalysed by nucleoside-diphosphate kinase: Vpar_0902.

## Pyrimidine deoxyribonucleotide biosynthesis, UDP => dTTP (module M00938, complete in this genome)
Step 1: UDP <=> dUDP. Reaction R02018 (Vpar_1606, Vpar_1607), as in step 7 of module M00053.
Step 2: dUDP <=> dUTP. Reaction R02331 (Vpar_0902), as in step 8 of module M00053.
Step 3: dUTP => dUMP. dUTP + H2O <=> dUMP + Diphosphate (R02100, EC 3.6.1.23). Catalysed by dUTP diphosphatase: Vpar_0770.
Step 4: dUMP => dTMP. dUMP + 5,10-Methylenetetrahydrofolate <=> Dihydrofolate + dTMP (R02101, EC 2.1.1.45). Catalysed by thymidylate synthase: Vpar_1385.
Step 5: dTMP => dTDP. ATP + dTMP <=> ADP + dTDP (R02094, EC 2.7.4.9). Catalysed by dTMP kinase: Vpar_0611.
Step 6: dTDP <=> dTTP. ATP + dTDP <=> ADP + dTTP (R02093, EC 2.7.4.6). Catalysed by nucleoside-diphosphate kinase: Vpar_0902.

## Guanine ribonucleotide biosynthesis, IMP => GDP,GTP (module M00050, complete in this genome)
Step 1: IMP => Xanthosine 5'-phosphate. IMP + NAD+ + H2O <=> Xanthosine 5'-phosphate + NADH + H+ (R01130, EC 1.1.1.205). Catalysed by IMP dehydrogenase: Vpar_1054.
Step 2: Xanthosine 5'-phosphate => GMP. ATP + Xanthosine 5'-phosphate + Ammonia <=> AMP + Diphosphate + GMP (R01230, EC 6.3.5.2). Catalysed by GMP synthase (glutamine-hydrolysing): Vpar_0181. Alternatively: ATP + Xanthosine 5'-phosphate + L-Glutamine + H2O <=> AMP + Diphosphate + GMP + L-Glutamate (R01231, EC 6.3.5.2). Catalysed by GMP synthase (glutamine-hydrolysing): Vpar_0181.
Step 3: GMP <=> GDP. ATP + GMP <=> ADP + GDP (R00332, EC 2.7.4.8). Catalysed by guanylate kinase: Vpar_0841.
Step 4: GDP <=> GTP. ATP + GDP <=> ADP + GTP (R00330, EC 2.7.4.6). Catalysed by nucleoside-diphosphate kinase: Vpar_0902.

## Pyrimidine ribonucleotide biosynthesis, UMP => UDP/UTP,CDP/CTP (module M00052, complete in this genome)
Step 1: UMP <=> UDP. ATP + UMP <=> ADP + UDP (R00158, EC 2.7.4.22). Catalysed by uridylate kinase: Vpar_0858.
Step 2: UDP <=> UTP. ATP + UDP <=> ADP + UTP (R00156, EC 2.7.4.6). Catalysed by nucleoside-diphosphate kinase: Vpar_0902.
Step 3: UTP => CTP. ATP + UTP + Ammonia <=> ADP + Orthophosphate + CTP (R00571, EC 6.3.4.2). Catalysed by CTP synthase: Vpar_1584. Alternatively: ATP + UTP + L-Glutamine + H2O <=> ADP + Orthophosphate + CTP + L-Glutamate (R00573, EC 6.3.4.2). Catalysed by CTP synthase: Vpar_1584.
Step 4: CTP <=> CDP. ATP + CDP <=> ADP + CTP (R00570, EC 2.7.4.6). Catalysed by nucleoside-diphosphate kinase: Vpar_0902.

## Adenine ribonucleotide biosynthesis, IMP => ADP,ATP (module M00049, complete in this genome)
Step 1: IMP => N6-(1,2-Dicarboxyethyl)-AMP. GTP + IMP + L-Aspartate <=> GDP + Orthophosphate + N6-(1,2-Dicarboxyethyl)-AMP (R01135, EC 6.3.4.4). Catalysed by adenylosuccinate synthase: Vpar_1749.
Step 2: N6-(1,2-Dicarboxyethyl)-AMP => AMP. N6-(1,2-Dicarboxyethyl)-AMP <=> Fumarate + AMP (R01083, EC 4.3.2.2). Catalysed by adenylosuccinate lyase: Vpar_1753.
Step 3: AMP <=> ADP. ATP + AMP <=> 2 ADP (R00127, EC 2.7.4.3). Catalysed by adenylate kinase: Vpar_1473.
Step 4: ADP <=> ATP. ATP + NDP <=> ADP + Nucleoside triphosphate (R00331, EC 2.7.4.6). Catalysed by nucleoside-diphosphate kinase: Vpar_0902.

## Adenine ribonucleotide degradation, AMP => Urate (module M00958, partly present)
Step 1: AMP => IMP. Reaction R00181. No gene is listed for this step.
Step 2: IMP => Inosine. IMP + H2O <=> Inosine + Orthophosphate (R01126, EC 3.1.3.5). Catalysed by 5'/3'-nucleotidase: Vpar_1049.
Step 3: From the substrate of step 1: AMP => Adenosine. AMP + H2O <=> Adenosine + Orthophosphate (R00183, EC 3.1.3.5). Catalysed by 5'/3'-nucleotidase: Vpar_1049.
Step 4: Adenosine => Inosine. Adenosine + H2O <=> Inosine + Ammonia (R01560, EC 3.5.4.4). Catalysed by purine-nucleoside/S-methyl-5'-thioadenosine phosphorylase / adenosine deaminase: Vpar_1432.
Step 5: Inosine <=> Hypoxanthine. Inosine + Orthophosphate <=> Hypoxanthine + alpha-D-Ribose 1-phosphate (R01863, EC 2.4.2.1). Catalysed by purine-nucleoside/S-methyl-5'-thioadenosine phosphorylase / adenosine deaminase: Vpar_1432.
Step 6: Hypoxanthine => Xanthine. Reaction R01768 or R01769. No gene is listed for this step.
Step 7: Xanthine => Urate. Reaction R02103 or R02107. No gene is listed for this step.

## Guanine ribonucleotide degradation, GMP => Urate (module M00959, partly present)
Step 1: GMP => Guanosine. GMP + H2O <=> Guanosine + Orthophosphate (R01227, EC 3.1.3.5). Catalysed by 5'/3'-nucleotidase: Vpar_1049.
Step 2: Guanosine <=> Guanine. Guanosine + Orthophosphate <=> Guanine + alpha-D-Ribose 1-phosphate (R02147, EC 2.4.2.1). Catalysed by purine-nucleoside/S-methyl-5'-thioadenosine phosphorylase / adenosine deaminase: Vpar_1432.
Step 3: Guanine => Xanthine. Guanine + H2O <=> Xanthine + Ammonia (R01676, EC 3.5.4.3). Catalysed by guanine deaminase: Vpar_0512.
Step 4: Xanthine => Urate. Reaction R02103 or R02107. No gene is listed for this step.

## Further reactions
* Adenine => Hypoxanthine. Adenine + H2O <=> Hypoxanthine + Ammonia (R01244, EC 3.5.4.2). Catalysed by adenine deaminase: Vpar_0775.
* Hypoxanthine => IMP. IMP + Diphosphate <=> Hypoxanthine + 5-Phospho-alpha-D-ribose 1-diphosphate (R01132, EC 2.4.2.8). Catalysed by hypoxanthine phosphoribosyltransferase: Vpar_0503.
* GMP => IMP. IMP + Ammonia + NADP+ <=> GMP + NADPH + H+ (R01134, EC 1.7.1.7). Catalysed by GMP reductase: Vpar_1301.
* dGTP => Deoxyguanosine. dGTP + H2O <=> Deoxyguanosine + Triphosphate (R01856, EC 3.1.5.1). Catalysed by dGTPase: Vpar_1058.
* dGMP => Deoxyguanosine. dGMP + H2O <=> Deoxyguanosine + Orthophosphate (R01968, EC 3.1.3.5, 3.1.3.89). Catalysed by 5'/3'-nucleotidase: Vpar_1049; 5'-deoxynucleotidase: Vpar_0282.
* Guanine => GMP. GMP + Diphosphate <=> Guanine + 5-Phospho-alpha-D-ribose 1-diphosphate (R01229, EC 2.4.2.22, 2.4.2.8). Catalysed by hypoxanthine phosphoribosyltransferase: Vpar_0503; xanthine phosphoribosyltransferase: Vpar_0363.
* dGMP <=> dGDP. ATP + dGMP <=> ADP + dGDP (R02090, EC 2.7.4.8). Catalysed by guanylate kinase: Vpar_0841.
* Uracil => UMP. UMP + Diphosphate <=> Uracil + 5-Phospho-alpha-D-ribose 1-diphosphate (R00966, EC 2.4.2.9). Catalysed by uracil phosphoribosyltransferase: Vpar_1092; pyrimidine operon attenuation protein / uracil phosphoribosyltransferase: Vpar_1234.
* UMP => Uridine. UMP + H2O <=> Uridine + Orthophosphate (R00963, EC 3.1.3.5). Catalysed by 5'/3'-nucleotidase: Vpar_1049.
* Uridine <=> Uracil. Uridine + Orthophosphate <=> Uracil + alpha-D-Ribose 1-phosphate (R01876, EC 2.4.2.2). Catalysed by pyrimidine-nucleoside phosphorylase: Vpar_0408.
* CMP => Cytidine. CMP + H2O <=> Cytidine + Orthophosphate (R00511, EC 3.1.3.5). Catalysed by 5'/3'-nucleotidase: Vpar_1049.
* CMP <=> CDP. ATP + CMP <=> ADP + CDP (R00512, EC 2.7.4.25). Catalysed by CMP/dCMP kinase: Vpar_0829.
* Cytidine => Uridine. Cytidine + H2O <=> Uridine + Ammonia (R01878, EC 3.5.4.5). Catalysed by cytidine deaminase: Vpar_0409.
* Cytidine <=> Cytosine. Cytidine + Orthophosphate <=> Cytosine + alpha-D-Ribose 1-phosphate (R02296, EC 2.4.2.2). Catalysed by pyrimidine-nucleoside phosphorylase: Vpar_0408.
* dCMP => dUMP. dCMP + H2O <=> dUMP + Ammonia (R01663, EC 3.5.4.12). Catalysed by dCMP deaminase: Vpar_0963.
* dUMP => dUDP. ATP + dUMP <=> ADP + dUDP (R02098, EC 2.7.4.9). Catalysed by dTMP kinase: Vpar_0611.
* dUMP => Deoxyuridine. dUMP + H2O <=> Deoxyuridine + Orthophosphate (R02102, EC 3.1.3.5, 3.1.3.89). Catalysed by 5'/3'-nucleotidase: Vpar_1049; 5'-deoxynucleotidase: Vpar_0282.
* dCMP => Deoxycytidine. dCMP + H2O <=> Deoxycytidine + Orthophosphate (R01664, EC 3.1.3.5, 3.1.3.89). Catalysed by 5'/3'-nucleotidase: Vpar_1049; 5'-deoxynucleotidase: Vpar_0282.
* dCMP <=> dCDP. ATP + dCMP <=> ADP + dCDP (R01665, EC 2.7.4.25). Catalysed by CMP/dCMP kinase: Vpar_0829.
* Deoxycytidine => Deoxyuridine. Deoxycytidine + H2O <=> Deoxyuridine + Ammonia (R02485, EC 3.5.4.5). Catalysed by cytidine deaminase: Vpar_0409.
* dTMP => Thymidine. dTMP + H2O <=> Thymidine + Orthophosphate (R01569, EC 3.1.3.5, 3.1.3.89). Catalysed by 5'/3'-nucleotidase: Vpar_1049; 5'-deoxynucleotidase: Vpar_0282.
* Thymidine <=> Thymine. Thymidine + Orthophosphate <=> Thymine + 2-Deoxy-D-ribose 1-phosphate (R01570, EC 2.4.2.2). Catalysed by pyrimidine-nucleoside phosphorylase: Vpar_0408.
* dTTP => dTMP. dTTP + H2O <=> dTMP + Diphosphate (R11323, EC 3.6.1.9, 3.6.1.-). Catalysed by nucleoside triphosphate diphosphatase: Vpar_1360; nucleoside triphosphate pyrophosphatase: Vpar_1229.
* Adenosine <=> Adenine. Adenosine + Orthophosphate <=> Adenine + alpha-D-Ribose 1-phosphate (R01561, EC 2.4.2.1). Catalysed by purine-nucleoside/S-methyl-5'-thioadenosine phosphorylase / adenosine deaminase: Vpar_1432.
* Xanthine => Xanthosine 5'-phosphate. Xanthosine 5'-phosphate + Diphosphate <=> Xanthine + 5-Phospho-alpha-D-ribose 1-diphosphate (R02142, EC 2.4.2.22, 2.4.2.8). Catalysed by hypoxanthine phosphoribosyltransferase: Vpar_0503; xanthine phosphoribosyltransferase: Vpar_0363.
* Xanthosine 5'-phosphate => Xanthosine. Xanthosine 5'-phosphate + H2O <=> Xanthosine + Orthophosphate (R02719, EC 3.1.3.5). Catalysed by 5'/3'-nucleotidase: Vpar_1049.
* ATP => AMP. ATP + H2O <=> AMP + Diphosphate (R00087, EC 3.6.1.9). Catalysed by nucleoside triphosphate diphosphatase: Vpar_1360.
* ATP => dATP. ATP + Formate <=> dATP + CO2 + H2O (R11634, EC 1.1.98.6). Catalysed by ribonucleoside-triphosphate reductase (formate): Vpar_0686.
* GTP => GMP. GTP + H2O <=> GMP + Diphosphate (R00426, EC 3.6.1.9). Catalysed by nucleoside triphosphate diphosphatase: Vpar_1360.
* GTP => dGTP. GTP + Formate <=> dGTP + CO2 + H2O (R11633, EC 1.1.98.6). Catalysed by ribonucleoside-triphosphate reductase (formate): Vpar_0686.
* UTP => UMP. UTP + H2O <=> UMP + Diphosphate (R00662, EC 3.6.1.9, 3.6.1.-). Catalysed by nucleoside triphosphate diphosphatase: Vpar_1360; nucleoside triphosphate pyrophosphatase: Vpar_1229.
* UTP => dUTP. UTP + Formate <=> dUTP + CO2 + H2O (R11635, EC 1.1.98.6). Catalysed by ribonucleoside-triphosphate reductase (formate): Vpar_0686.
* CTP => CMP. CTP + H2O <=> CMP + Diphosphate (R00515, EC 3.6.1.9, 3.6.1.-). Catalysed by nucleoside triphosphate diphosphatase: Vpar_1360; nucleoside triphosphate pyrophosphatase: Vpar_1229.
* CTP => dCTP. CTP + Formate <=> dCTP + CO2 + H2O (R11636, EC 1.1.98.6). Catalysed by ribonucleoside-triphosphate reductase (formate): Vpar_0686.
* XTP => Xanthosine 5'-phosphate. XTP + H2O <=> Xanthosine 5'-phosphate + Diphosphate (R02720, EC 3.6.1.66). Catalysed by XTP/dITP diphosphohydrolase: Vpar_0436.
* dIDP <=> dITP. ATP + dIDP <=> ADP + dITP (R03530, EC 2.7.4.6). Catalysed by nucleoside-diphosphate kinase: Vpar_0902.
* dITP => 2'-Deoxyinosine 5'-phosphate. dITP + H2O <=> 2'-Deoxyinosine 5'-phosphate + Diphosphate (R03531, EC 3.6.1.66). Catalysed by XTP/dITP diphosphohydrolase: Vpar_0436.
* 2'-Deoxyinosine 5'-phosphate => Deoxyinosine. 2'-Deoxyinosine 5'-phosphate + H2O <=> Deoxyinosine + Orthophosphate (R12958, EC 3.1.3.5, 3.1.3.89). Catalysed by 5'/3'-nucleotidase: Vpar_1049; 5'-deoxynucleotidase: Vpar_0282.
* IDP <=> ITP. ATP + IDP <=> ADP + ITP (R00722, EC 2.7.4.6). Catalysed by nucleoside-diphosphate kinase: Vpar_0902.
* dAMP <=> dADP. ATP + dAMP <=> ADP + dADP (R01547, EC 2.7.4.3). Catalysed by adenylate kinase: Vpar_1473.
* dAMP => Deoxyadenosine. dAMP + H2O <=> Deoxyadenosine + Orthophosphate (R02088, EC 3.1.3.5, 3.1.3.89). Catalysed by 5'/3'-nucleotidase: Vpar_1049; 5'-deoxynucleotidase: Vpar_0282.

## Modules complete in this genome
* Adenine ribonucleotide biosynthesis, IMP => ADP,ATP (M00049)
* Guanine ribonucleotide biosynthesis, IMP => GDP,GTP (M00050)
* Pyrimidine ribonucleotide biosynthesis, UMP => UDP/UTP,CDP/CTP (M00052)
* Deoxyribonucleotide biosynthesis, ADP/GDP/CDP/UDP => dATP/dGTP/dCTP/dUTP (M00053)
* Pyrimidine deoxyribonucleotide biosynthesis, UDP => dTTP (M00938)
